One subsystem of iMM1415 (pascalaldo/bigg_models_data), a genome-scale metabolic model of Mus musculus: 5 reactions and 2 genes.

reaction | equation | compartment | EC | gene rule | PMID
Glucose-1-phosphate thymidylyltransferase | H+ + DTTP C10H13N2O14P3 + D-Glucose 1-phosphate → DTDPglucose + Diphosphate | cytosol | 2.7.7.24 | - | -
DTDPglucose 4,6-dehydratase | DTDPglucose → DTDP-4-dehydro-6-deoxy-D-glucose + H2O | cytosol | 4.2.1.46 | Tgds | -
DTDP-4-dehydrorhamnose 3,5-epimerase | DTDP-4-dehydro-6-deoxy-D-glucose → DTDP-4-dehydro-6-deoxy-L-mannose | cytosol | 5.1.3.13 | - | -
DTDP-4-dehydrorhamnose reductase | Nicotinamide adenine dinucleotide phosphate - reduced + H+ + DTDP-4-dehydro-6-deoxy-L-mannose → Nicotinamide adenine dinucleotide phosphate + DTDP-L-rhamnose | cytosol | 1.1.1.133 | - | -
UDP-D-glucuronate decarboxylase, Golgi apparatus | H+ + UDP-D-glucuronate → UDP-D-xylose + CO2 | Golgi apparatus | 4.1.1.35 | Uxs1 | -

Genes: Tgds, Uxs1

Subsystem: Nucleotide Sugar Metabolism